modelSCE_Insulin (edkerk/pcSecYeastSpecies): Transport (part 21 of 50)
Organism: Saccharomyces cerevisiae S288C
9744 reactions and 290 genes.
The model file names no subsystems; reactions are grouped by the subsystem or pathway that their identifiers have in BiGG, VMH, KEGG or MetaCyc, so a group may be only a fragment of its pathway.

reaction | equation | compartment | EC | gene rule | PMID
YDR352W_export_sp_to_c: YDR352W_export sp to cytosol | YDR352W_sp [endoplasmic reticulum] -> YDR352W_sp [cytoplasm] | several | - | - | -
YDR352W_ERADL_sec_Sbh1p_Sss1p_Ssh1p_Cdc48p_Ubx2p_Ufd1p_Npl4p_complex: YDR352W_Survaliancecplx formation of misfoled protein_Yos9p_Hrd1p_Hrd3p | 8 Ubiquitin_for_Transfer [cytoplasm] + YDR352W_misf_G5 [endoplasmic reticulum] -> 8 Ubiquitin [cytoplasm] + YDR352W_misf_G6 [cytoplasm] | several | - | - | -
YDR352W_COPII_ERGL_sec_Sec13p_Sec31p_Sec16p_Sed4p_Sec5p_Sec17p_complex: YDR352W_COPII_common_ERGLA_Sec12p_Sar1p_Sec23p_Sec24p_Erv29p COPII formation | YDR352W_COP_coated [endoplasmic reticulum] -> YDR352W_COP_coated [cytoplasm] | several | - | - | -
YDR352W_COPII_ERGL_sec_Ypt1p_Uso1p_bug1p_Bet3p_Bet5p_Trs20p_Trs23p_Trs31p_Trs33p_complex: YDR352W_COPII_common_ERGLA_Ypt1p_Uso1p_bug1p_Bet3p_Bet5p_Trs20p_Trs23p_Trs31p_Trs33p COPII fusion | H2O [cytoplasm] + GTP [cytoplasm] + YDR352W_COP_coated [cytoplasm] -> H+ [cytoplasm] + phosphate [cytoplasm] + GDP [cytoplasm] + YDR352W [Golgi] | several | - | - | -
YDR352W_ALPtransport_sec_Apl6p_Aps3p_Apm3p_Apl5p_Vam3p_Clc1p_Chc1p_Arf1p_Swa2p_Vps1p_complex: YDR352W_mature_Direct vacuol transit pathway_Apl6p_Aps3p_Apm3p_Apl5p_Vam3p_Clc1p_Chc1p_Arf1p_Swa2p_Vps1p | 4 H2O [cytoplasm] + 4 GTP [cytoplasm] + YDR352W_mature [Golgi] -> 4 H+ [cytoplasm] + 4 phosphate [cytoplasm] + 4 GDP [cytoplasm] + YDR352W_folding [vacuolar membrane] | several | - | - | -
r_4161_2_fwd_complex_formation | YDR352W_folding [vacuolar membrane] -> r_4161_2_fwd_complex [cytoplasm] | several | - | - | -
r_4161_2_rvs_complex_formation | YDR352W_folding [vacuolar membrane] -> r_4161_2_rvs_complex [cytoplasm] | several | - | - | -
r_4162_2_fwd_complex_formation | YDR352W_folding [vacuolar membrane] -> r_4162_2_fwd_complex [cytoplasm] | several | - | - | -
r_4162_2_rvs_complex_formation | YDR352W_folding [vacuolar membrane] -> r_4162_2_rvs_complex [cytoplasm] | several | - | - | -
r_4163_2_fwd_complex_formation | YDR352W_folding [vacuolar membrane] -> r_4163_2_fwd_complex [cytoplasm] | several | - | - | -
r_4163_2_rvs_complex_formation | YDR352W_folding [vacuolar membrane] -> r_4163_2_rvs_complex [cytoplasm] | several | - | - | -
YDR353W_Post_translation_PSTA_sec_BIP_NEFS_complex | 8 H2O [cytoplasm] + 8 ATP [cytoplasm] + YDR353W_translocate_3 [cytoplasm] -> 8 H+ [cytoplasm] + 8 phosphate [cytoplasm] + 8 ADP [cytoplasm] + YDR353W [endoplasmic reticulum] | several | - | - | -
YDR353W_ERADL_sec_Sbh1p_Sss1p_Ssh1p_Cdc48p_Ubx2p_Ufd1p_Npl4p_complex: YDR353W_DSB_Survaliancecplx formation of misfoled protein_Yos9p_Hrd1p_Hrd3p | 8 Ubiquitin_for_Transfer [cytoplasm] + YDR353W_DSB_misf_G5 [endoplasmic reticulum] -> 8 Ubiquitin [cytoplasm] + YDR353W_DSB_misf_G6 [cytoplasm] | several | - | - | -
YDR353W_COPII_ERGL_sec_Sec13p_Sec31p_Sec16p_Sed4p_Sec5p_Sec17p_complex: YDR353W_DSB_COPII_common_ERGLA_Sec12p_Sar1p_Sec23p_Sec24p_Erv29p COPII formation | YDR353W_DSB_COP_coated [endoplasmic reticulum] -> YDR353W_DSB_COP_coated [cytoplasm] | several | - | - | -
YDR353W_COPII_ERGL_sec_Ypt1p_Uso1p_bug1p_Bet3p_Bet5p_Trs20p_Trs23p_Trs31p_Trs33p_complex: YDR353W_DSB_COPII_common_ERGLA_Ypt1p_Uso1p_bug1p_Bet3p_Bet5p_Trs20p_Trs23p_Trs31p_Trs33p COPII fusion | H2O [cytoplasm] + GTP [cytoplasm] + YDR353W_DSB_COP_coated [cytoplasm] -> H+ [cytoplasm] + phosphate [cytoplasm] + GDP [cytoplasm] + YDR353W_DSB [Golgi] | several | - | - | -
YDR353W_transportFromGolgiToOthercompartment: YDR353W DSB mature transportFromGolgiToOthercompartment | YDR353W_DSB_mature [Golgi] -> YDR353W_folding [cytoplasm] | several | - | - | -
r_1038_1_complex_formation | 2 YGR209C_folding [Golgi membrane] + 2 YDR353W_folding [cytoplasm] -> r_1038_1_complex [cytoplasm] | several | - | - | -
r_1038_2_complex_formation | YLR043C_folding [Golgi membrane] + 2 YDR353W_folding [cytoplasm] -> r_1038_2_complex [cytoplasm] | several | - | - | -
YDR354W_importing_n: Importing YDR354W into n | YDR354W_peptide [cytoplasm] -> YDR354W_peptide [nucleus] | several | - | - | -
YDR354W_subunit_export_n: export YDR354W subunit from n | YDR354W_subunit [nucleus] -> YDR354W_subunit [cytoplasm] | several | - | - | -
YDR367W_co_translation_TC_sec_SPC_complex: YDR367W Signal peptidase | H2O [cytoplasm] + YDR367W_translocate_3 [cytoplasm] -> YDR367W [endoplasmic reticulum] + YDR367W_sp [endoplasmic reticulum] | several | - | - | -
YDR367W_export_sp_to_c: YDR367W_export sp to cytosol | YDR367W_sp [endoplasmic reticulum] -> YDR367W_sp [cytoplasm] | several | - | - | -
YDR367W_ERADL_sec_Sbh1p_Sss1p_Ssh1p_Cdc48p_Ubx2p_Ufd1p_Npl4p_complex: YDR367W_Survaliancecplx formation of misfoled protein_Yos9p_Hrd1p_Hrd3p | 8 Ubiquitin_for_Transfer [cytoplasm] + YDR367W_misf_G5 [endoplasmic reticulum] -> 8 Ubiquitin [cytoplasm] + YDR367W_misf_G6 [cytoplasm] | several | - | - | -
YDR367W_COPII_ERGL_sec_Sec13p_Sec31p_Sec16p_Sed4p_Sec5p_Sec17p_complex: YDR367W_COPII_common_ERGLA_Sec12p_Sar1p_Sec23p_Sec24p_Erv29p COPII formation | YDR367W_COP_coated [endoplasmic reticulum] -> YDR367W_COP_coated [cytoplasm] | several | - | - | -
YDR367W_COPII_ERGL_sec_Ypt1p_Uso1p_bug1p_Bet3p_Bet5p_Trs20p_Trs23p_Trs31p_Trs33p_complex: YDR367W_COPII_common_ERGLA_Ypt1p_Uso1p_bug1p_Bet3p_Bet5p_Trs20p_Trs23p_Trs31p_Trs33p COPII fusion | H2O [cytoplasm] + GTP [cytoplasm] + YDR367W_COP_coated [cytoplasm] -> H+ [cytoplasm] + phosphate [cytoplasm] + GDP [cytoplasm] + YDR367W [Golgi] | several | - | - | -
YDR367W_transportFromGolgiToOthercompartment: YDR367W mature transportFromGolgiToOthercompartment | YDR367W_mature [Golgi] -> YDR367W_folding [Golgi membrane] | several | - | - | -
r_3428_complex_formation | YDR367W_folding [Golgi membrane] + YKL004W_folding [Golgi] -> r_3428_complex [cytoplasm] | several | - | - | -
r_3429_complex_formation | YDR367W_folding [Golgi membrane] + YKL004W_folding [Golgi] -> r_3429_complex [cytoplasm] | several | - | - | -
r_3430_complex_formation | YDR367W_folding [Golgi membrane] + YKL004W_folding [Golgi] -> r_3430_complex [cytoplasm] | several | - | - | -
r_3431_complex_formation | YDR367W_folding [Golgi membrane] + YKL004W_folding [Golgi] -> r_3431_complex [cytoplasm] | several | - | - | -
r_3432_complex_formation | YDR367W_folding [Golgi membrane] + YKL004W_folding [Golgi] -> r_3432_complex [cytoplasm] | several | - | - | -
r_3433_complex_formation | YDR367W_folding [Golgi membrane] + YKL004W_folding [Golgi] -> r_3433_complex [cytoplasm] | several | - | - | -
r_3434_complex_formation | YDR367W_folding [Golgi membrane] + YKL004W_folding [Golgi] -> r_3434_complex [cytoplasm] | several | - | - | -
r_3435_complex_formation | YDR367W_folding [Golgi membrane] + YKL004W_folding [Golgi] -> r_3435_complex [cytoplasm] | several | - | - | -
r_3436_complex_formation | YDR367W_folding [Golgi membrane] + YKL004W_folding [Golgi] -> r_3436_complex [cytoplasm] | several | - | - | -
r_3437_complex_formation | YDR367W_folding [Golgi membrane] + YKL004W_folding [Golgi] -> r_3437_complex [cytoplasm] | several | - | - | -
r_3438_complex_formation | YDR367W_folding [Golgi membrane] + YKL004W_folding [Golgi] -> r_3438_complex [cytoplasm] | several | - | - | -
r_3439_complex_formation | YDR367W_folding [Golgi membrane] + YKL004W_folding [Golgi] -> r_3439_complex [cytoplasm] | several | - | - | -
r_3440_complex_formation | YDR367W_folding [Golgi membrane] + YKL004W_folding [Golgi] -> r_3440_complex [cytoplasm] | several | - | - | -
r_3441_complex_formation | YDR367W_folding [Golgi membrane] + YKL004W_folding [Golgi] -> r_3441_complex [cytoplasm] | several | - | - | -
r_3442_complex_formation | YDR367W_folding [Golgi membrane] + YKL004W_folding [Golgi] -> r_3442_complex [cytoplasm] | several | - | - | -
r_3443_complex_formation | YDR367W_folding [Golgi membrane] + YKL004W_folding [Golgi] -> r_3443_complex [cytoplasm] | several | - | - | -
r_3444_complex_formation | YDR367W_folding [Golgi membrane] + YKL004W_folding [Golgi] -> r_3444_complex [cytoplasm] | several | - | - | -
r_3445_complex_formation | YDR367W_folding [Golgi membrane] + YKL004W_folding [Golgi] -> r_3445_complex [cytoplasm] | several | - | - | -
r_3446_complex_formation | YDR367W_folding [Golgi membrane] + YKL004W_folding [Golgi] -> r_3446_complex [cytoplasm] | several | - | - | -
r_3447_complex_formation | YDR367W_folding [Golgi membrane] + YKL004W_folding [Golgi] -> r_3447_complex [cytoplasm] | several | - | - | -
r_3448_complex_formation | YDR367W_folding [Golgi membrane] + YKL004W_folding [Golgi] -> r_3448_complex [cytoplasm] | several | - | - | -
r_3449_complex_formation | YDR367W_folding [Golgi membrane] + YKL004W_folding [Golgi] -> r_3449_complex [cytoplasm] | several | - | - | -
r_3450_complex_formation | YDR367W_folding [Golgi membrane] + YKL004W_folding [Golgi] -> r_3450_complex [cytoplasm] | several | - | - | -
r_3451_complex_formation | YDR367W_folding [Golgi membrane] + YKL004W_folding [Golgi] -> r_3451_complex [cytoplasm] | several | - | - | -
r_3452_complex_formation | YDR367W_folding [Golgi membrane] + YKL004W_folding [Golgi] -> r_3452_complex [cytoplasm] | several | - | - | -
r_3453_complex_formation | YDR367W_folding [Golgi membrane] + YKL004W_folding [Golgi] -> r_3453_complex [cytoplasm] | several | - | - | -
r_3454_complex_formation | YDR367W_folding [Golgi membrane] + YKL004W_folding [Golgi] -> r_3454_complex [cytoplasm] | several | - | - | -
r_3455_complex_formation | YDR367W_folding [Golgi membrane] + YKL004W_folding [Golgi] -> r_3455_complex [cytoplasm] | several | - | - | -
r_3456_complex_formation | YDR367W_folding [Golgi membrane] + YKL004W_folding [Golgi] -> r_3456_complex [cytoplasm] | several | - | - | -
r_3457_complex_formation | YDR367W_folding [Golgi membrane] + YKL004W_folding [Golgi] -> r_3457_complex [cytoplasm] | several | - | - | -
r_3458_complex_formation | YDR367W_folding [Golgi membrane] + YKL004W_folding [Golgi] -> r_3458_complex [cytoplasm] | several | - | - | -
r_3459_complex_formation | YDR367W_folding [Golgi membrane] + YKL004W_folding [Golgi] -> r_3459_complex [cytoplasm] | several | - | - | -
r_3460_complex_formation | YDR367W_folding [Golgi membrane] + YKL004W_folding [Golgi] -> r_3460_complex [cytoplasm] | several | - | - | -
r_3461_complex_formation | YDR367W_folding [Golgi membrane] + YKL004W_folding [Golgi] -> r_3461_complex [cytoplasm] | several | - | - | -
r_3462_complex_formation | YDR367W_folding [Golgi membrane] + YKL004W_folding [Golgi] -> r_3462_complex [cytoplasm] | several | - | - | -
r_3463_complex_formation | YDR367W_folding [Golgi membrane] + YKL004W_folding [Golgi] -> r_3463_complex [cytoplasm] | several | - | - | -
r_3464_complex_formation | YDR367W_folding [Golgi membrane] + YKL004W_folding [Golgi] -> r_3464_complex [cytoplasm] | several | - | - | -
r_3465_complex_formation | YDR367W_folding [Golgi membrane] + YKL004W_folding [Golgi] -> r_3465_complex [cytoplasm] | several | - | - | -
r_3466_complex_formation | YDR367W_folding [Golgi membrane] + YKL004W_folding [Golgi] -> r_3466_complex [cytoplasm] | several | - | - | -
r_3467_complex_formation | YDR367W_folding [Golgi membrane] + YKL004W_folding [Golgi] -> r_3467_complex [cytoplasm] | several | - | - | -
r_3468_complex_formation | YDR367W_folding [Golgi membrane] + YKL004W_folding [Golgi] -> r_3468_complex [cytoplasm] | several | - | - | -
r_3469_complex_formation | YDR367W_folding [Golgi membrane] + YKL004W_folding [Golgi] -> r_3469_complex [cytoplasm] | several | - | - | -
r_3470_complex_formation | YDR367W_folding [Golgi membrane] + YKL004W_folding [Golgi] -> r_3470_complex [cytoplasm] | several | - | - | -
r_3471_complex_formation | YDR367W_folding [Golgi membrane] + YKL004W_folding [Golgi] -> r_3471_complex [cytoplasm] | several | - | - | -
r_3472_complex_formation | YDR367W_folding [Golgi membrane] + YKL004W_folding [Golgi] -> r_3472_complex [cytoplasm] | several | - | - | -
r_3473_complex_formation | YDR367W_folding [Golgi membrane] + YKL004W_folding [Golgi] -> r_3473_complex [cytoplasm] | several | - | - | -
r_3474_complex_formation | YDR367W_folding [Golgi membrane] + YKL004W_folding [Golgi] -> r_3474_complex [cytoplasm] | several | - | - | -
r_3475_complex_formation | YDR367W_folding [Golgi membrane] + YKL004W_folding [Golgi] -> r_3475_complex [cytoplasm] | several | - | - | -
r_3476_complex_formation | YDR367W_folding [Golgi membrane] + YKL004W_folding [Golgi] -> r_3476_complex [cytoplasm] | several | - | - | -
r_3477_complex_formation | YDR367W_folding [Golgi membrane] + YKL004W_folding [Golgi] -> r_3477_complex [cytoplasm] | several | - | - | -
YDR371W_co_translation_TC_sec_SPC_complex: YDR371W Signal peptidase | H2O [cytoplasm] + YDR371W_translocate_3 [cytoplasm] -> YDR371W [endoplasmic reticulum] + YDR371W_sp [endoplasmic reticulum] | several | - | - | -
YDR371W_export_sp_to_c: YDR371W_export sp to cytosol | YDR371W_sp [endoplasmic reticulum] -> YDR371W_sp [cytoplasm] | several | - | - | -
YDR371W_ERADL_sec_Sbh1p_Sss1p_Ssh1p_Cdc48p_Ubx2p_Ufd1p_Npl4p_complex: YDR371W_M9_Survaliancecplx formation of misfoled protein_Yos9p_Hrd1p_Hrd3p | 8 Ubiquitin_for_Transfer [cytoplasm] + YDR371W_M9_misf_G5 [endoplasmic reticulum] -> 8 Ubiquitin [cytoplasm] + YDR371W_M9_misf_G6 [cytoplasm] | several | - | - | -
YDR371W_ERAD7A_sec_Dsk2p_Rad23p_Png1p_Uba1p_complex: YDR371W M9 ERAD sec Dsk2p Rad23p Png1p Uba1p complex | YDR371W_M9_misf_G6 [cytoplasm] -> 8 N-acetyl-alpha-D-glucosamine 1-phosphate [cytoplasm] + 28 D-mannose [endoplasmic reticulum] + YDR371W_misfolding [cytoplasm] | several | - | - | -
YDR371W_COPII_ERGL_sec_Sec13p_Sec31p_Sec16p_Sed4p_Sec5p_Sec17p_complex: YDR371W_M8_COPII_common_ERGLA_Sec12p_Sar1p_Sec23p_Sec24p_Erv29p COPII formation | YDR371W_M8_COP_coated [endoplasmic reticulum] -> YDR371W_M8_COP_coated [cytoplasm] | several | - | - | -
YDR371W_COPII_ERGL_sec_Ypt1p_Uso1p_bug1p_Bet3p_Bet5p_Trs20p_Trs23p_Trs31p_Trs33p_complex: YDR371W_M8_COPII_common_ERGLA_Ypt1p_Uso1p_bug1p_Bet3p_Bet5p_Trs20p_Trs23p_Trs31p_Trs33p COPII fusion | H2O [cytoplasm] + GTP [cytoplasm] + YDR371W_M8_COP_coated [cytoplasm] -> H+ [cytoplasm] + phosphate [cytoplasm] + GDP [cytoplasm] + YDR371W_M8 [Golgi] | several | - | - | -
YDR371W_HDSVI_sec_Arf1p_Pep12p_Swa2p_Chc1p_Clc1p_Apl4p_Apl2p_Apm1p_Aps1p_complex: YDR371W M8 GNG G4 mature HDSVI Arf1p Pep12p Swa2p Chc1p Clc1p Apl4p Apl2p Apm1p Aps1p | H2O [cytoplasm] + GTP [cytoplasm] + YDR371W_M8_GNG_G4_mature [Golgi] -> H+ [cytoplasm] + phosphate [cytoplasm] + GDP [cytoplasm] + YDR371W_M8_GNG_G4_mature [cell envelope] | several | - | - | -
YDR371W_HDSVII_sec_Vps1p_Chc1p_Clc1p_complex: YDR371W M8 GNG G4 mature HDSVII Vps1p Chc1p Clc1p | H2O [cytoplasm] + GTP [cytoplasm] + YDR371W_M8_GNG_G4_mature [cell envelope] -> H+ [cytoplasm] + phosphate [cytoplasm] + GDP [cytoplasm] + YDR371W_folding [extracellular] | several | - | - | -
r_4331_1_fwd_complex_formation | YDR371W_folding [extracellular] -> r_4331_1_fwd_complex [cytoplasm] | several | - | - | -
r_4331_1_rvs_complex_formation | YDR371W_folding [extracellular] -> r_4331_1_rvs_complex [cytoplasm] | several | - | - | -
YDR373W_Post_translation_PSTA_sec_BIP_NEFS_complex | 5 H2O [cytoplasm] + 5 ATP [cytoplasm] + YDR373W_translocate_3 [cytoplasm] -> 5 H+ [cytoplasm] + 5 phosphate [cytoplasm] + 5 ADP [cytoplasm] + YDR373W [endoplasmic reticulum] | several | - | - | -
YDR373W_ERADL_sec_Sbh1p_Sss1p_Ssh1p_Cdc48p_Ubx2p_Ufd1p_Npl4p_complex: YDR373W_Survaliancecplx formation of misfoled protein_Yos9p_Hrd1p_Hrd3p | 8 Ubiquitin_for_Transfer [cytoplasm] + YDR373W_misf_G5 [endoplasmic reticulum] -> 8 Ubiquitin [cytoplasm] + YDR373W_misf_G6 [cytoplasm] | several | - | - | -
YDR373W_COPII_ERGL_sec_Sec13p_Sec31p_Sec16p_Sed4p_Sec5p_Sec17p_complex: YDR373W_COPII_common_ERGLA_Sec12p_Sar1p_Sec23p_Sec24p_Erv29p COPII formation | YDR373W_COP_coated [endoplasmic reticulum] -> YDR373W_COP_coated [cytoplasm] | several | - | - | -
YDR373W_COPII_ERGL_sec_Ypt1p_Uso1p_bug1p_Bet3p_Bet5p_Trs20p_Trs23p_Trs31p_Trs33p_complex: YDR373W_COPII_common_ERGLA_Ypt1p_Uso1p_bug1p_Bet3p_Bet5p_Trs20p_Trs23p_Trs31p_Trs33p COPII fusion | H2O [cytoplasm] + GTP [cytoplasm] + YDR373W_COP_coated [cytoplasm] -> H+ [cytoplasm] + phosphate [cytoplasm] + GDP [cytoplasm] + YDR373W [Golgi] | several | - | - | -
YDR373W_LDSV_sec_Arf1p_Sec3p_Sec5p_Sec6p_Sec8p_Sec10p_Sec15p_Exo70p_Exo84p_Sec4p_Chc1p_Clc1p_complex: YDR373W mature LDSV Arf1p Sec3p Sec5p Sec6p Sec8p Sec10p Sec15p Exo70p Exo84p Sec4p Chc1p Clc1p | H2O [cytoplasm] + GTP [cytoplasm] + YDR373W_mature [Golgi] -> H+ [cytoplasm] + phosphate [cytoplasm] + GDP [cytoplasm] + YDR373W_folding [cell envelope] | several | - | - | -
r_2836_complex_formation | YDR373W_folding [cell envelope] + YNL267W_folding [nucleus] -> r_2836_complex [cytoplasm] | several | - | - | -
r_2837_complex_formation | YDR373W_folding [cell envelope] + YNL267W_folding [nucleus] -> r_2837_complex [cytoplasm] | several | - | - | -
r_2838_complex_formation | YDR373W_folding [cell envelope] + YNL267W_folding [nucleus] -> r_2838_complex [cytoplasm] | several | - | - | -
r_2839_complex_formation | YDR373W_folding [cell envelope] + YNL267W_folding [nucleus] -> r_2839_complex [cytoplasm] | several | - | - | -
r_2840_complex_formation | YDR373W_folding [cell envelope] + YNL267W_folding [nucleus] -> r_2840_complex [cytoplasm] | several | - | - | -
r_2841_complex_formation | YDR373W_folding [cell envelope] + YNL267W_folding [nucleus] -> r_2841_complex [cytoplasm] | several | - | - | -
r_2842_complex_formation | YDR373W_folding [cell envelope] + YNL267W_folding [nucleus] -> r_2842_complex [cytoplasm] | several | - | - | -
r_2843_complex_formation | YDR373W_folding [cell envelope] + YNL267W_folding [nucleus] -> r_2843_complex [cytoplasm] | several | - | - | -
YDR376W_importing_m: Importing YDR376W into m | YDR376W_peptide [cytoplasm] -> YDR376W_peptide [mitochondrion] | several | - | - | -
YDR376W_subunit_export_m: export YDR376W subunit from m | YDR376W_subunit [mitochondrion] -> YDR376W_subunit [cytoplasm] | several | - | - | -
YDR377W_importing_m: Importing YDR377W into m | YDR377W_peptide [cytoplasm] -> YDR377W_peptide [mitochondrion] | several | - | - | -
YDR377W_subunit_export_m: export YDR377W subunit from m | YDR377W_subunit [mitochondrion] -> YDR377W_subunit [cytoplasm] | several | - | - | -
YDR384C_Post_translation_PSTA_sec_BIP_NEFS_complex | 7 H2O [cytoplasm] + 7 ATP [cytoplasm] + YDR384C_translocate_3 [cytoplasm] -> 7 H+ [cytoplasm] + 7 phosphate [cytoplasm] + 7 ADP [cytoplasm] + YDR384C [endoplasmic reticulum] | several | - | - | -
YDR384C_ERADL_sec_Sbh1p_Sss1p_Ssh1p_Cdc48p_Ubx2p_Ufd1p_Npl4p_complex: YDR384C_Survaliancecplx formation of misfoled protein_Yos9p_Hrd1p_Hrd3p | 8 Ubiquitin_for_Transfer [cytoplasm] + YDR384C_misf_G5 [endoplasmic reticulum] -> 8 Ubiquitin [cytoplasm] + YDR384C_misf_G6 [cytoplasm] | several | - | - | -
YDR384C_COPII_ERGL_sec_Sec13p_Sec31p_Sec16p_Sed4p_Sec5p_Sec17p_complex: YDR384C_COPII_common_ERGLA_Sec12p_Sar1p_Sec23p_Sec24p_Erv29p COPII formation | YDR384C_COP_coated [endoplasmic reticulum] -> YDR384C_COP_coated [cytoplasm] | several | - | - | -
YDR384C_COPII_ERGL_sec_Ypt1p_Uso1p_bug1p_Bet3p_Bet5p_Trs20p_Trs23p_Trs31p_Trs33p_complex: YDR384C_COPII_common_ERGLA_Ypt1p_Uso1p_bug1p_Bet3p_Bet5p_Trs20p_Trs23p_Trs31p_Trs33p COPII fusion | H2O [cytoplasm] + GTP [cytoplasm] + YDR384C_COP_coated [cytoplasm] -> H+ [cytoplasm] + phosphate [cytoplasm] + GDP [cytoplasm] + YDR384C [Golgi] | several | - | - | -
YDR384C_LDSV_sec_Arf1p_Sec3p_Sec5p_Sec6p_Sec8p_Sec10p_Sec15p_Exo70p_Exo84p_Sec4p_Chc1p_Clc1p_complex: YDR384C mature LDSV Arf1p Sec3p Sec5p Sec6p Sec8p Sec10p Sec15p Exo70p Exo84p Sec4p Chc1p Clc1p | H2O [cytoplasm] + GTP [cytoplasm] + YDR384C_mature [Golgi] -> H+ [cytoplasm] + phosphate [cytoplasm] + GDP [cytoplasm] + YDR384C_folding [cell envelope] | several | - | - | -
r_1115_1_fwd_complex_formation | YDR384C_folding [cell envelope] -> r_1115_1_fwd_complex [cytoplasm] | several | - | - | -
r_1115_1_rvs_complex_formation | YDR384C_folding [cell envelope] -> r_1115_1_rvs_complex [cytoplasm] | several | - | - | -
YDR387C_Post_translation_PSTA_sec_BIP_NEFS_complex | 14 H2O [cytoplasm] + 14 ATP [cytoplasm] + YDR387C_translocate_3 [cytoplasm] -> 14 H+ [cytoplasm] + 14 phosphate [cytoplasm] + 14 ADP [cytoplasm] + YDR387C [endoplasmic reticulum] | several | - | - | -
YDR387C_ERADL_sec_Sbh1p_Sss1p_Ssh1p_Cdc48p_Ubx2p_Ufd1p_Npl4p_complex: YDR387C_Survaliancecplx formation of misfoled protein_Yos9p_Hrd1p_Hrd3p | 8 Ubiquitin_for_Transfer [cytoplasm] + YDR387C_misf_G5 [endoplasmic reticulum] -> 8 Ubiquitin [cytoplasm] + YDR387C_misf_G6 [cytoplasm] | several | - | - | -
YDR387C_COPII_ERGL_sec_Sec13p_Sec31p_Sec16p_Sed4p_Sec5p_Sec17p_complex: YDR387C_COPII_common_ERGLA_Sec12p_Sar1p_Sec23p_Sec24p_Erv29p COPII formation | YDR387C_COP_coated [endoplasmic reticulum] -> YDR387C_COP_coated [cytoplasm] | several | - | - | -
YDR387C_COPII_ERGL_sec_Ypt1p_Uso1p_bug1p_Bet3p_Bet5p_Trs20p_Trs23p_Trs31p_Trs33p_complex: YDR387C_COPII_common_ERGLA_Ypt1p_Uso1p_bug1p_Bet3p_Bet5p_Trs20p_Trs23p_Trs31p_Trs33p COPII fusion | H2O [cytoplasm] + GTP [cytoplasm] + YDR387C_COP_coated [cytoplasm] -> H+ [cytoplasm] + phosphate [cytoplasm] + GDP [cytoplasm] + YDR387C [Golgi] | several | - | - | -
YDR387C_LDSV_sec_Arf1p_Sec3p_Sec5p_Sec6p_Sec8p_Sec10p_Sec15p_Exo70p_Exo84p_Sec4p_Chc1p_Clc1p_complex: YDR387C mature LDSV Arf1p Sec3p Sec5p Sec6p Sec8p Sec10p Sec15p Exo70p Exo84p Sec4p Chc1p Clc1p | H2O [cytoplasm] + GTP [cytoplasm] + YDR387C_mature [Golgi] -> H+ [cytoplasm] + phosphate [cytoplasm] + GDP [cytoplasm] + YDR387C_folding [cell envelope] | several | - | - | -
r_1166_20_complex_formation | YDR387C_folding [cell envelope] -> r_1166_20_complex [cytoplasm] | several | - | - | -
YDR408C_importing_n: Importing YDR408C into n | YDR408C_peptide [cytoplasm] -> YDR408C_peptide [nucleus] | several | - | - | -
YDR408C_subunit_export_n: export YDR408C subunit from n | YDR408C_subunit [nucleus] -> YDR408C_subunit [cytoplasm] | several | - | - | -
YDR437W_co_translation_TC_sec_SPC_complex: YDR437W Signal peptidase | H2O [cytoplasm] + YDR437W_translocate_3 [cytoplasm] -> YDR437W [endoplasmic reticulum] + YDR437W_sp [endoplasmic reticulum] | several | - | - | -
YDR437W_export_sp_to_c: YDR437W_export sp to cytosol | YDR437W_sp [endoplasmic reticulum] -> YDR437W_sp [cytoplasm] | several | - | - | -
YDR437W_GPIRII_sec_Bst1p_complex: YDR437W_GPI_removes the acyl chain from the inositol_Bst1p | YDR437W_GPI_G1 [endoplasmic reticulum] -> palmitate [endoplasmic reticulum membrane] + YDR437W_GPI_G2 [endoplasmic reticulum] | several | - | - | -
YDR437W_ERADM_sec_Sbh1p_Sss1p_Ssh1p_Cdc48p_Ubx2p_Ufd1p_Npl4p_complex: YDR437W GPI G6 ERADM sec Sbh1p Sss1p Ssh1p Cdc48p Ubx2p Ufd1p Npl4p complex | 8 Ubiquitin_for_Transfer [cytoplasm] + YDR437W_GPI_G6_misf_G5 [endoplasmic reticulum] -> 8 Ubiquitin [cytoplasm] + YDR437W_GPI_G6_misf_G6 [cytoplasm] | several | - | - | -
YDR437W_COPII_ERGL_sec_Sec13p_Sec31p_Sec16p_Sed4p_Sec5p_Sec17p_complex: YDR437W_GPI_G6_COPII_GPI_ERGLB_Sec13p_Sec31p_Sec16p_Sed4p_Sec5p_Sec17p COPII formation | YDR437W_GPI_G6_GPI_G1_COP [endoplasmic reticulum] -> YDR437W_GPI_G6_GPI_G2_COP [cytoplasm] | several | - | - | -
YDR437W_COPII_ERGL_sec_Ypt1p_Uso1p_bug1p_Bet3p_Bet5p_Trs20p_Trs23p_Trs31p_Trs33p_complex: YDR437W_GPI_G6_COPII_GPI_ERGLB_Ypt1p_Uso1p_bug1p_Bet3p_Bet5p_Trs20p_Trs23p_Trs31p_Trs33p COPII fusion | H2O [cytoplasm] + GTP [cytoplasm] + YDR437W_GPI_G6_GPI_G2_COP [cytoplasm] -> H+ [cytoplasm] + phosphate [cytoplasm] + GDP [cytoplasm] + YDR437W_GPI_G6 [Golgi] | several | - | - | -
YDR437W_GLER_COPI_formation_sec_Arf1p_Gea1p_Gea2p_Rer1p_Erd2p_Cop1p_Sec26p_Sec27p_Sec21p_Ret2p_Sec28p_Ret3p_complex: YDR437W GPI G6 mature GLER COPI formation Arf1p Gea1p Gea2p Rer1p Erd2p Cop1p Sec26p Sec27p Sec21p Ret2p Sec28p Ret3p | 2 H2O [cytoplasm] + 2 GTP [cytoplasm] + YDR437W_GPI_G6_mature [Golgi] -> 2 H+ [cytoplasm] + 2 phosphate [cytoplasm] + 2 GDP [cytoplasm] + YDR437W_GPI_G6_mature_COPI_G1 [cytoplasm] | several | - | - | -
YDR437W_GLER_COPI_uncoating_and_fission_sec_Rer1p_Ret2p_Cop1p_Sec27p_Sec21p_Bet1p_complex: YDR437W GPI G6 mature GLER COPI uncoating and fission Rer1p Ret2p Cop1p Sec27p Sec21p Bet1p | YDR437W_GPI_G6_mature_COPI_G1 [cytoplasm] -> YDR437W_mature [endoplasmic reticulum] | several | - | - | -
YDR437W_GLER3_Final_demand: YDR437W_GPI_G6_mature_GLER3_final demand | YDR437W_mature [endoplasmic reticulum] -> YDR437W_folding [endoplasmic reticulum membrane] | several | - | - | -
r_4234_fwd_complex_formation | YDR437W_folding [endoplasmic reticulum membrane] + YGR216C_folding [cytoplasm] + YNL038W_folding [cytoplasm] + YPL076W_folding [cytoplasm] + YPL175W_folding [endoplasmic reticulum membrane] + YPL096C_A_folding [endoplasmic reticulum membrane] -> r_4234_fwd_complex [cytoplasm] | several | - | - | -
r_4234_rvs_complex_formation | YDR437W_folding [endoplasmic reticulum membrane] + YGR216C_folding [cytoplasm] + YNL038W_folding [cytoplasm] + YPL076W_folding [cytoplasm] + YPL175W_folding [endoplasmic reticulum membrane] + YPL096C_A_folding [endoplasmic reticulum membrane] -> r_4234_rvs_complex [cytoplasm] | several | - | - | -
r_4701_complex_formation | YDR437W_folding [endoplasmic reticulum membrane] + YGR216C_folding [cytoplasm] + YNL038W_folding [cytoplasm] + YPL076W_folding [cytoplasm] + YPL175W_folding [endoplasmic reticulum membrane] + YPL096C_A_folding [endoplasmic reticulum membrane] -> r_4701_complex [cytoplasm] | several | - | - | -
YDR440W_importing_n: Importing YDR440W into n | YDR440W_peptide [cytoplasm] -> YDR440W_peptide [nucleus] | several | - | - | -
YDR440W_subunit_export_n: export YDR440W subunit from n | YDR440W_subunit [nucleus] -> YDR440W_subunit [cytoplasm] | several | - | - | -
YDR452W_co_translation_TC_sec_SPC_complex: YDR452W Signal peptidase | H2O [cytoplasm] + YDR452W_translocate_3 [cytoplasm] -> YDR452W [endoplasmic reticulum] + YDR452W_sp [endoplasmic reticulum] | several | - | - | -
YDR452W_export_sp_to_c: YDR452W_export sp to cytosol | YDR452W_sp [endoplasmic reticulum] -> YDR452W_sp [cytoplasm] | several | - | - | -
YDR452W_ERADL_sec_Sbh1p_Sss1p_Ssh1p_Cdc48p_Ubx2p_Ufd1p_Npl4p_complex: YDR452W_M9_Survaliancecplx formation of misfoled protein_Yos9p_Hrd1p_Hrd3p | 8 Ubiquitin_for_Transfer [cytoplasm] + YDR452W_M9_misf_G5 [endoplasmic reticulum] -> 8 Ubiquitin [cytoplasm] + YDR452W_M9_misf_G6 [cytoplasm] | several | - | - | -
YDR452W_ERAD7A_sec_Dsk2p_Rad23p_Png1p_Uba1p_complex: YDR452W M9 ERAD sec Dsk2p Rad23p Png1p Uba1p complex | YDR452W_M9_misf_G6 [cytoplasm] -> 6 N-acetyl-alpha-D-glucosamine 1-phosphate [cytoplasm] + 21 D-mannose [endoplasmic reticulum] + YDR452W_misfolding [cytoplasm] | several | - | - | -
YDR452W_COPII_ERGL_sec_Sec13p_Sec31p_Sec16p_Sed4p_Sec5p_Sec17p_complex: YDR452W_M8_COPII_common_ERGLA_Sec12p_Sar1p_Sec23p_Sec24p_Erv29p COPII formation | YDR452W_M8_COP_coated [endoplasmic reticulum] -> YDR452W_M8_COP_coated [cytoplasm] | several | - | - | -
YDR452W_COPII_ERGL_sec_Ypt1p_Uso1p_bug1p_Bet3p_Bet5p_Trs20p_Trs23p_Trs31p_Trs33p_complex: YDR452W_M8_COPII_common_ERGLA_Ypt1p_Uso1p_bug1p_Bet3p_Bet5p_Trs20p_Trs23p_Trs31p_Trs33p COPII fusion | H2O [cytoplasm] + GTP [cytoplasm] + YDR452W_M8_COP_coated [cytoplasm] -> H+ [cytoplasm] + phosphate [cytoplasm] + GDP [cytoplasm] + YDR452W_M8 [Golgi] | several | - | - | -
YDR452W_ALPtransport_sec_Apl6p_Aps3p_Apm3p_Apl5p_Vam3p_Clc1p_Chc1p_Arf1p_Swa2p_Vps1p_complex: YDR452W_M8_GNG_G4_mature_Direct vacuol transit pathway_Apl6p_Aps3p_Apm3p_Apl5p_Vam3p_Clc1p_Chc1p_Arf1p_Swa2p_Vps1p | 4 H2O [cytoplasm] + 4 GTP [cytoplasm] + YDR452W_M8_GNG_G4_mature [Golgi] -> 4 H+ [cytoplasm] + 4 phosphate [cytoplasm] + 4 GDP [cytoplasm] + YDR452W_folding [vacuolar membrane] | several | - | - | -
r_4333_2_fwd_complex_formation | YDR452W_folding [vacuolar membrane] -> r_4333_2_fwd_complex [cytoplasm] | several | - | - | -
r_4333_2_rvs_complex_formation | YDR452W_folding [vacuolar membrane] -> r_4333_2_rvs_complex [cytoplasm] | several | - | - | -
r_4335_complex_formation | YDR452W_folding [vacuolar membrane] -> r_4335_complex [cytoplasm] | several | - | - | -
r_4403_2_complex_formation | YDR452W_folding [vacuolar membrane] -> r_4403_2_complex [cytoplasm] | several | - | - | -
YDR453C_Post_translation_PSTA_sec_BIP_NEFS_complex | 5 H2O [cytoplasm] + 5 ATP [cytoplasm] + YDR453C_translocate_3 [cytoplasm] -> 5 H+ [cytoplasm] + 5 phosphate [cytoplasm] + 5 ADP [cytoplasm] + YDR453C [endoplasmic reticulum] | several | - | - | -
YDR453C_ERADL_sec_Sbh1p_Sss1p_Ssh1p_Cdc48p_Ubx2p_Ufd1p_Npl4p_complex: YDR453C_DSB_Survaliancecplx formation of misfoled protein_Yos9p_Hrd1p_Hrd3p | 8 Ubiquitin_for_Transfer [cytoplasm] + YDR453C_DSB_misf_G5 [endoplasmic reticulum] -> 8 Ubiquitin [cytoplasm] + YDR453C_DSB_misf_G6 [cytoplasm] | several | - | - | -
YDR453C_COPII_ERGL_sec_Sec13p_Sec31p_Sec16p_Sed4p_Sec5p_Sec17p_complex: YDR453C_DSB_COPII_common_ERGLA_Sec12p_Sar1p_Sec23p_Sec24p_Erv29p COPII formation | YDR453C_DSB_COP_coated [endoplasmic reticulum] -> YDR453C_DSB_COP_coated [cytoplasm] | several | - | - | -
YDR453C_COPII_ERGL_sec_Ypt1p_Uso1p_bug1p_Bet3p_Bet5p_Trs20p_Trs23p_Trs31p_Trs33p_complex: YDR453C_DSB_COPII_common_ERGLA_Ypt1p_Uso1p_bug1p_Bet3p_Bet5p_Trs20p_Trs23p_Trs31p_Trs33p COPII fusion | H2O [cytoplasm] + GTP [cytoplasm] + YDR453C_DSB_COP_coated [cytoplasm] -> H+ [cytoplasm] + phosphate [cytoplasm] + GDP [cytoplasm] + YDR453C_DSB [Golgi] | several | - | - | -
YDR453C_transportFromGolgiToOthercompartment: YDR453C DSB mature transportFromGolgiToOthercompartment | YDR453C_DSB_mature [Golgi] -> YDR453C_folding [cytoplasm] | several | - | - | -
r_0550_1_complex_formation | 10 YDR453C_folding [cytoplasm] + 2 YGR209C_folding [Golgi membrane] -> r_0550_1_complex [cytoplasm] | several | - | - | -
r_0550_2_complex_formation | 10 YDR453C_folding [cytoplasm] + YLR043C_folding [Golgi membrane] -> r_0550_2_complex [cytoplasm] | several | - | - | -
YDR454C_importing_n: Importing YDR454C into n | YDR454C_peptide [cytoplasm] -> YDR454C_peptide [nucleus] | several | - | - | -
YDR454C_subunit_export_n: export YDR454C subunit from n | YDR454C_subunit [nucleus] -> YDR454C_subunit [cytoplasm] | several | - | - | -
YDR456W_co_translation_TC_sec_SPC_complex: YDR456W Signal peptidase | H2O [cytoplasm] + YDR456W_translocate_3 [cytoplasm] -> YDR456W [endoplasmic reticulum] + YDR456W_sp [endoplasmic reticulum] | several | - | - | -
YDR456W_export_sp_to_c: YDR456W_export sp to cytosol | YDR456W_sp [endoplasmic reticulum] -> YDR456W_sp [cytoplasm] | several | - | - | -
YDR456W_ERADM_sec_Sbh1p_Sss1p_Ssh1p_Cdc48p_Ubx2p_Ufd1p_Npl4p_complex: YDR456W M9 ERADM sec Sbh1p Sss1p Ssh1p Cdc48p Ubx2p Ufd1p Npl4p complex | 8 Ubiquitin_for_Transfer [cytoplasm] + YDR456W_M9_misf_G5 [endoplasmic reticulum] -> 8 Ubiquitin [cytoplasm] + YDR456W_M9_misf_G6 [cytoplasm] | several | - | - | -
YDR456W_ERAD7A_sec_Dsk2p_Rad23p_Png1p_Uba1p_complex: YDR456W M9 ERAD sec Dsk2p Rad23p Png1p Uba1p complex | YDR456W_M9_misf_G6 [cytoplasm] -> 8 N-acetyl-alpha-D-glucosamine 1-phosphate [cytoplasm] + 28 D-mannose [endoplasmic reticulum] + YDR456W_misfolding [cytoplasm] | several | - | - | -
YDR456W_COPII_ERGL_sec_Sec13p_Sec31p_Sec16p_Sed4p_Sec5p_Sec17p_complex: YDR456W_M8_COPII_common_ERGLA_Sec12p_Sar1p_Sec23p_Sec24p_Erv29p COPII formation | YDR456W_M8_COP_coated [endoplasmic reticulum] -> YDR456W_M8_COP_coated [cytoplasm] | several | - | - | -
YDR456W_COPII_ERGL_sec_Ypt1p_Uso1p_bug1p_Bet3p_Bet5p_Trs20p_Trs23p_Trs31p_Trs33p_complex: YDR456W_M8_COPII_common_ERGLA_Ypt1p_Uso1p_bug1p_Bet3p_Bet5p_Trs20p_Trs23p_Trs31p_Trs33p COPII fusion | H2O [cytoplasm] + GTP [cytoplasm] + YDR456W_M8_COP_coated [cytoplasm] -> H+ [cytoplasm] + phosphate [cytoplasm] + GDP [cytoplasm] + YDR456W_M8 [Golgi] | several | - | - | -
YDR456W_GLER_COPI_formation_sec_Arf1p_Gea1p_Gea2p_Rer1p_Erd2p_Cop1p_Sec26p_Sec27p_Sec21p_Ret2p_Sec28p_Ret3p_complex: YDR456W M8 GNG G4 mature GLER COPI formation Arf1p Gea1p Gea2p Rer1p Erd2p Cop1p Sec26p Sec27p Sec21p Ret2p Sec28p Ret3p | 2 H2O [cytoplasm] + 2 GTP [cytoplasm] + YDR456W_M8_GNG_G4_mature [Golgi] -> 2 H+ [cytoplasm] + 2 phosphate [cytoplasm] + 2 GDP [cytoplasm] + YDR456W_M8_GNG_G4_mature_COPI_G1 [cytoplasm] | several | - | - | -
YDR456W_GLER_COPI_uncoating_and_fission_sec_Rer1p_Ret2p_Cop1p_Sec27p_Sec21p_Bet1p_complex: YDR456W M8 GNG G4 mature GLER COPI uncoating and fission Rer1p Ret2p Cop1p Sec27p Sec21p Bet1p | YDR456W_M8_GNG_G4_mature_COPI_G1 [cytoplasm] -> YDR456W_mature [endoplasmic reticulum] | several | - | - | -
YDR456W_GLER3_Final_demand: YDR456W_M8_GNG_G4_mature_GLER3_final demand | YDR456W_mature [endoplasmic reticulum] -> YDR456W_folding [endoplasmic reticulum membrane] | several | - | - | -
r_1249_1_fwd_complex_formation | YDR456W_folding [endoplasmic reticulum membrane] -> r_1249_1_fwd_complex [cytoplasm] | several | - | - | -
r_1249_1_rvs_complex_formation | YDR456W_folding [endoplasmic reticulum membrane] -> r_1249_1_rvs_complex [cytoplasm] | several | - | - | -
r_1258_1_fwd_complex_formation | YDR456W_folding [endoplasmic reticulum membrane] -> r_1258_1_fwd_complex [cytoplasm] | several | - | - | -
r_1258_1_rvs_complex_formation | YDR456W_folding [endoplasmic reticulum membrane] -> r_1258_1_rvs_complex [cytoplasm] | several | - | - | -
YDR481C_Post_translation_PSTA_sec_BIP_NEFS_complex | 14 H2O [cytoplasm] + 14 ATP [cytoplasm] + YDR481C_translocate_3 [cytoplasm] -> 14 H+ [cytoplasm] + 14 phosphate [cytoplasm] + 14 ADP [cytoplasm] + YDR481C [endoplasmic reticulum] | several | - | - | -
YDR481C_ERADL_sec_Sbh1p_Sss1p_Ssh1p_Cdc48p_Ubx2p_Ufd1p_Npl4p_complex: YDR481C_M9_Survaliancecplx formation of misfoled protein_Yos9p_Hrd1p_Hrd3p | 8 Ubiquitin_for_Transfer [cytoplasm] + YDR481C_M9_misf_G5 [endoplasmic reticulum] -> 8 Ubiquitin [cytoplasm] + YDR481C_M9_misf_G6 [cytoplasm] | several | - | - | -
YDR481C_ERAD7A_sec_Dsk2p_Rad23p_Png1p_Uba1p_complex: YDR481C M9 ERAD sec Dsk2p Rad23p Png1p Uba1p complex | YDR481C_M9_misf_G6 [cytoplasm] -> 4 N-acetyl-alpha-D-glucosamine 1-phosphate [cytoplasm] + 14 D-mannose [endoplasmic reticulum] + YDR481C_misfolding [cytoplasm] | several | - | - | -
YDR481C_COPII_ERGL_sec_Sec13p_Sec31p_Sec16p_Sed4p_Sec5p_Sec17p_complex: YDR481C_M8_COPII_common_ERGLA_Sec12p_Sar1p_Sec23p_Sec24p_Erv29p COPII formation | YDR481C_M8_COP_coated [endoplasmic reticulum] -> YDR481C_M8_COP_coated [cytoplasm] | several | - | - | -
YDR481C_COPII_ERGL_sec_Ypt1p_Uso1p_bug1p_Bet3p_Bet5p_Trs20p_Trs23p_Trs31p_Trs33p_complex: YDR481C_M8_COPII_common_ERGLA_Ypt1p_Uso1p_bug1p_Bet3p_Bet5p_Trs20p_Trs23p_Trs31p_Trs33p COPII fusion | H2O [cytoplasm] + GTP [cytoplasm] + YDR481C_M8_COP_coated [cytoplasm] -> H+ [cytoplasm] + phosphate [cytoplasm] + GDP [cytoplasm] + YDR481C_M8 [Golgi] | several | - | - | -
YDR481C_CPYI_sec_Gga1p_Gga2p_Arf1p_Apl4p_Apl2p_Apm1p_Aps1p_Chc1p_Clc1p_Pep12p_Vps45p_Vps5p_Swa2p_complex: YDR481C M8 GNG G4 mature CPYI Gga1p Gga2p Arf1p Apl4p Apl2p Apm1p Aps1p Chc1p Clc1p Pep12p Vps45p Vps5p Swa2p | 4 H2O [cytoplasm] + 4 GTP [cytoplasm] + YDR481C_M8_GNG_G4_mature [Golgi] -> 4 H+ [cytoplasm] + 4 phosphate [cytoplasm] + 4 GDP [cytoplasm] + YDR481C_M8_GNG_G4_mature_CPY_G1 [vacuole] | several | - | - | -
YDR481C_CPYII_sec_Vps4p_Vps27p_Apl6p_Aps3p_Apm3p_Apl5p_Vam3p_complex: YDR481C M8 GNG G4 mature CPYII Vps4p Vps27p Apl6p Aps3p Apm3p Apl5p Vam3p | H2O [cytoplasm] + ATP [cytoplasm] + YDR481C_M8_GNG_G4_mature_CPY_G1 [vacuole] -> H+ [cytoplasm] + phosphate [cytoplasm] + ADP [cytoplasm] + YDR481C_folding [vacuole] | several | - | - | -
r_0188_complex_formation | YDR481C_folding [vacuole] -> r_0188_complex [cytoplasm] | several | - | - | -
YDR483W_co_translation_TC_sec_SPC_complex: YDR483W Signal peptidase | H2O [cytoplasm] + YDR483W_translocate_3 [cytoplasm] -> YDR483W [endoplasmic reticulum] + YDR483W_sp [endoplasmic reticulum] | several | - | - | -
YDR483W_export_sp_to_c: YDR483W_export sp to cytosol | YDR483W_sp [endoplasmic reticulum] -> YDR483W_sp [cytoplasm] | several | - | - | -
YDR483W_ERADL_sec_Sbh1p_Sss1p_Ssh1p_Cdc48p_Ubx2p_Ufd1p_Npl4p_complex: YDR483W_M9_Survaliancecplx formation of misfoled protein_Yos9p_Hrd1p_Hrd3p | 8 Ubiquitin_for_Transfer [cytoplasm] + YDR483W_M9_misf_G5 [endoplasmic reticulum] -> 8 Ubiquitin [cytoplasm] + YDR483W_M9_misf_G6 [cytoplasm] | several | - | - | -
YDR483W_ERAD7A_sec_Dsk2p_Rad23p_Png1p_Uba1p_complex: YDR483W M9 ERAD sec Dsk2p Rad23p Png1p Uba1p complex | YDR483W_M9_misf_G6 [cytoplasm] -> 2 N-acetyl-alpha-D-glucosamine 1-phosphate [cytoplasm] + 7 D-mannose [endoplasmic reticulum] + YDR483W_misfolding [cytoplasm] | several | - | - | -
YDR483W_COPII_ERGL_sec_Sec13p_Sec31p_Sec16p_Sed4p_Sec5p_Sec17p_complex: YDR483W_M8_COPII_common_ERGLA_Sec12p_Sar1p_Sec23p_Sec24p_Erv29p COPII formation | YDR483W_M8_COP_coated [endoplasmic reticulum] -> YDR483W_M8_COP_coated [cytoplasm] | several | - | - | -
YDR483W_COPII_ERGL_sec_Ypt1p_Uso1p_bug1p_Bet3p_Bet5p_Trs20p_Trs23p_Trs31p_Trs33p_complex: YDR483W_M8_COPII_common_ERGLA_Ypt1p_Uso1p_bug1p_Bet3p_Bet5p_Trs20p_Trs23p_Trs31p_Trs33p COPII fusion | H2O [cytoplasm] + GTP [cytoplasm] + YDR483W_M8_COP_coated [cytoplasm] -> H+ [cytoplasm] + phosphate [cytoplasm] + GDP [cytoplasm] + YDR483W_M8 [Golgi] | several | - | - | -
YDR483W_transportFromGolgiToOthercompartment: YDR483W M8 GNG G4 mature transportFromGolgiToOthercompartment | YDR483W_M8_GNG_G4_mature [Golgi] -> YDR483W_folding [Golgi membrane] | several | - | - | -
r_0192_3_complex_formation | 2 YDR483W_folding [Golgi membrane] -> r_0192_3_complex [cytoplasm] | several | - | - | -
sec_Kre2p_ktr1p_ktr3p_complex_formation | YBR205W_folding [cytoplasm] + YDR483W_folding [Golgi membrane] + YOR099W_folding [Golgi membrane] -> sec_Kre2p_ktr1p_ktr3p_complex [Golgi membrane] | several | - | - | -
YDR487C_importing_m: Importing YDR487C into m | YDR487C_peptide [cytoplasm] -> YDR487C_peptide [mitochondrion] | several | - | - | -
YDR487C_subunit_export_m: export YDR487C subunit from m | YDR487C_subunit [mitochondrion] -> YDR487C_subunit [cytoplasm] | several | - | - | -